Unassigned in Bacillus cereus AH1271
Subsystem of AGORA2 Bacillus cereus AH1271, a genome-scale metabolic model of Bacillus cereus AH1271, version 2.01. It holds 5 reactions and 10 genes.

1. Propanoate:CoA ligase (AMP-forming) irreversible
   ATP + H+ + Propionate → Propinol adenylate + Diphosphate  (cytosol)
   Genes: BCERE0028_RS21115

2. Propinol Adenylate:Coa Ligase (AMP-Forming) Ec:6.2.1.17 Ec:6.2.1.1
   Propinol adenylate + CoA ⇌ AMP + H+ + Propanoyl-CoA  (cytosol)
   Genes: BCERE0028_RS21115
   MetaNetX MNXR5630

3. ATP:(R)-Glycerate 3-Phosphotransferase Ec:2.7.1.31
   ATP + D-glycerate → 3-Phospho-D-glycerate + ADP + H+  (cytosol)
   Genes: BCERE0028_RS11105 or BCERE0028_RS01455 or BCERE0028_RS01085 or BCERE0028_RS06335 or BCERE0028_RS10720 or BCERE0028_RS11085 or BCERE0028_RS01660 or WP_000869575.1
   MetaNetX MNXR2756

4. Isocitrate:NADP+ Oxidoreductase (Decarboxylating) Ec:1.1.1.42
   Isocitrate + NADP+ ⇌ oxalatosuccinate(3-) + H+ + NADPH  (cytosol)
   Genes: BCERE0028_RS21480
   KEGG R01899; MetaNetX MNXR105340

5. Oxalosuccinate:NADP+ Oxidoreductase (Decarboxylating) Ec:1.1.1.42
   oxalatosuccinate(3-) + H+ → 2-Oxoglutarate + CO2  (cytosol)
   Genes: BCERE0028_RS21480
   KEGG R00268; MetaNetX MNXR105305

Genes: BCERE0028_RS21480, BCERE0028_RS21115, BCERE0028_RS11105, BCERE0028_RS01455, BCERE0028_RS01085, BCERE0028_RS06335, BCERE0028_RS10720, BCERE0028_RS11085, BCERE0028_RS01660, WP_000869575.1